One subsystem of EMBL GEMs Corynebacterium accolens ATCC 49725, a genome-scale metabolic model of Corynebacterium accolens ATCC 49725: 5 reactions and 4 genes.
The model file names no subsystems; reactions are grouped by the subsystem or pathway that their identifiers have in BiGG, VMH, KEGG or MetaCyc, so a group may be only a fragment of its pathway.

- Adenosine 5'-phosphosulfate + Reduced thioredoxin => AMP + 2 H+ + Sulfite + Oxidized thioredoxin in the cytosol. Adenosine 5'-phosphosulfate reductase; (EC 1.8.4.10), encoded by CACC_RS10535 [WP_005279367_1].
- Reduced FMN + O2 + Taurine => Aminoacetaldehyde + FMN + H+ + H2O + Sulfite in the cytosol. FMNH2 dependent monooxygenase, no gene assigned.
- Aminoacetaldehyde + H2O + NAD+ => Glycine + 2 H+ + NADH in the cytosol. Aminoacetaldehyde oxidation, encoded by exaC [WP_005279394_1].
- H2O + Bimane conjugated mycothiol (mtb) => 1D-myo-inositol 2-deoxy-D-glucopyranoside + Acetyl-cystine-bimane in the cytosol. MSHAMID, encoded by mca [WP_023017686_1].
- Acetyl-CoA + Cys-1D-myo-inositol 2-deoxy-D-glucopyranoside => CoA + Mycothiol (reduced) in the cytosol. Mycothiol synthase, encoded by WP_005279617.1.

Subsystem: Sulfur metabolism